B_wexlerae (DriesClose/Validation-PaRMMoSaHN): methylglyoxal degradation III
Organism: an organism or community that the file does not name
26 reactions and 3 genes.

1. Glycerol:NAD+ oxidoreductase (rxn00763_c0), EC 1.1.1.1
   NAD + Glycerol <-> H+ + NADH + D-Glyceraldehyde  (cytosol)
   Genes: KMAKEL_11665 or KMAKEL_16290

2. Glycerol:NADP+ oxidoreductase (rxn00765_c0), EC 1.1.1.21, 1.1.1.139
   NADP + Glycerol <-> H+ + NADPH + D-Glyceraldehyde  (cytosol)
   Genes: KMAKEL_02950 or KMAKEL_16290

3. Xylitol:NADP+ oxidoreductase (rxn01043_c0), EC 1.1.1.21, 1.1.1.139
   NADP + Xylitol <-> H+ + NADPH + Xylose  (cytosol)
   Genes: KMAKEL_16290

4. L-Arabitol:NAD+ 1-oxidoreductase (rxn01290_c0), EC 1.1.1.21, 1.1.1.139
   NAD + L-Lyxitol <-> H+ + NADH + L-Arabinose  (cytosol)
   Genes: KMAKEL_16290

5. L-Arabitol:NADP+ 1-oxidoreductase (rxn01291_c0), EC 1.1.1.21, 1.1.1.139
   NADP + L-Lyxitol <-> H+ + NADPH + L-Arabinose  (cytosol)
   Genes: KMAKEL_16290

6. D-Glucitol:NADP+ 1-oxidoreductase (rxn01310_c0), EC 1.1.1.21, 1.1.1.139
   NADP + Sorbitol <-> H+ + D-Glucose + NADPH  (cytosol)
   Genes: KMAKEL_16290

7. Propane-1,2-diol:NAD+ 1-oxidoreductase (rxn01879_c0), EC 1.1.1.21, 1.1.1.139
   NADP + 1,2-Propanediol <-> H+ + NADPH + Lactaldehyde  (cytosol)
   Genes: KMAKEL_16290

8. Lactaldehyde:NAD+ 1-oxidoreductase (rxn01835_c0), EC 1.1.1.21, 1.1.1.139
   NAD + Lactaldehyde <-> H+ + NADH + 2-Oxopropanal  (cytosol)
   Genes: KMAKEL_16290

9. (R)-Lactaldehyde:NAD+ oxidoreductase (rxn01831_c0), EC 1.1.1.78
   NAD + D-Lactaldehyde <-> H+ + NADH + 2-Oxopropanal  (cytosol)
   Genes: KMAKEL_16290

10. Lactaldehyde:NAD+ 1-oxidoreductase (rxn15341_c0), EC 1.1.1.21, 1.1.1.139
   NAD + L-Lactaldehyde <-> H+ + NADH + 2-Oxopropanal  (cytosol)
   Genes: KMAKEL_16290

11. Alditol:NAD+ 1-oxidoreductase (rxn06252_c0), EC 1.1.1.21, 1.1.1.139
   NAD + Alditol <-> H+ + NADH + Aldose  (cytosol)
   Genes: KMAKEL_16290

12. Alditol:NADP+ 1-oxidoreductase (rxn06253_c0), EC 1.1.1.21, 1.1.1.139
   NADP + Alditol <-> H+ + NADPH + Aldose  (cytosol)
   Genes: KMAKEL_16290

13. galactitol:NAD+ 1-oxidoreductase (rxn11551_c0), EC 1.1.1.21, 1.1.1.139
   H+ + NADH + Galactose <-> NAD + Dulcose  (cytosol)
   Genes: KMAKEL_16290

14. galactitol:NADP+ 1-oxidoreductase (rxn11552_c0), EC 1.1.1.21, 1.1.1.139
   H+ + NADPH + Galactose <-> NADP + Dulcose  (cytosol)
   Genes: KMAKEL_16290

15. galactitol:NAD+ 1-oxidoreductase (rxn15122_c0), EC 1.1.1.21, 1.1.1.139
   H+ + NADH + beta D-Galactose <-> NAD + Dulcose  (cytosol)
   Genes: KMAKEL_16290

16. galactitol:NAD+ 1-oxidoreductase (rxn15123_c0), EC 1.1.1.21, 1.1.1.139
   H+ + NADH + alpha-D-Galactose <-> NAD + Dulcose  (cytosol)
   Genes: KMAKEL_16290

17. galactitol:NADP+ 1-oxidoreductase (rxn15126_c0), EC 1.1.1.21, 1.1.1.139
   H+ + NADPH + beta D-Galactose <-> NADP + Dulcose  (cytosol)
   Genes: KMAKEL_16290

18. galactitol:NADP+ 1-oxidoreductase (rxn15127_c0), EC 1.1.1.21, 1.1.1.139
   H+ + NADPH + alpha-D-Galactose <-> NADP + Dulcose  (cytosol)
   Genes: KMAKEL_16290

19. xylitol:NADP+ oxidoreductase (rxn15189_c0), EC 1.1.1.21, 1.1.1.139
   NADP + Xylitol <-> H+ + NADPH + alpha-D-Xylose  (cytosol)
   Genes: KMAKEL_16290

20. xylitol:NADP+ oxidoreductase (rxn15190_c0), EC 1.1.1.21, 1.1.1.139
   NADP + Xylitol <-> H+ + NADPH + beta-D-Xylose  (cytosol)
   Genes: KMAKEL_16290

21. L-Arabitol:NAD+ 1-oxidoreductase (rxn15238_c0), EC 1.1.1.21, 1.1.1.139
   NAD + L-Lyxitol <-> H+ + NADH + beta-L-Arabinose  (cytosol)
   Genes: KMAKEL_16290

22. L-Arabitol:NADP+ 1-oxidoreductase (rxn15240_c0), EC 1.1.1.21, 1.1.1.139
   NADP + L-Lyxitol <-> H+ + NADPH + beta-L-Arabinose  (cytosol)
   Genes: KMAKEL_16290

23. L-Arabitol:NAD+ 1-oxidoreductase (rxn15239_c0), EC 1.1.1.21, 1.1.1.139
   NAD + L-Lyxitol <-> H+ + NADH + alpha-L-Arabinose  (cytosol)
   Genes: KMAKEL_16290

24. L-Arabitol:NADP+ 1-oxidoreductase (rxn15241_c0), EC 1.1.1.21, 1.1.1.139
   NADP + L-Lyxitol <-> H+ + NADPH + alpha-L-Arabinose  (cytosol)
   Genes: KMAKEL_16290

25. Propane-1,2-diol:NAD+ 1-oxidoreductase (rxn15345_c0), EC 1.1.1.21, 1.1.1.139
   NADP + (2S)-propane-1,2-diol <-> H+ + NADPH + L-Lactaldehyde  (cytosol)
   Genes: KMAKEL_16290

26. Propane-1,2-diol:NAD+ 1-oxidoreductase (rxn15346_c0), EC 1.1.1.21, 1.1.1.139
   NADP + (R)-1,2-Propanediol <-> H+ + NADPH + D-Lactaldehyde  (cytosol)
   Genes: KMAKEL_16290